# Cardiolipin Biosynthesis CL(i-12:0/i-14:0/a-15:0/i-22:0) (SMP0051761, PW052669)

Organism: Homo sapiens
Category: Disease

## Description
Cardiolipin (CL) is an important component of the inner mitochondrial membrane where it constitutes about 20% of the total lipid composition. It is essential for the optimal function of numerous enzymes that are involved in mitochondrial energy metabolism. (Wikipedia) Cardiolipin biosynthesis occurs mainly in the mitochondria, but there also exists an alternative synthesis route for CDP-diacylglycerol that takes place in the endoplasmic reticulum. This second route may supplement this pathway. All membrane-localized enzymes are coloured dark green in the image. First, dihydroxyacetone phosphate (or glycerone phosphate) from glycolysis is used by the cytosolic enzyme glycerol-3-phosphate dehydrogenase [NAD(+)] to synthesize sn-glycerol 3-phosphate. Second, the mitochondrial outer membrane enzyme glycerol-3-phosphate acyltransferase esterifies an acyl-group to the sn-1 position of sn-glycerol 3-phosphate to form 1-acyl-sn-glycerol 3-phosphate (lysophosphatidic acid or LPA). Third, the enzyme 1-acyl-sn-glycerol-3-phosphate acyltransferase converts LPA into phosphatidic acid (PA or 1,2-diacyl-sn-glycerol 3-phosphate) by esterifying an acyl-group to the sn-2 position of the glycerol backbone. PA is then transferred to the inner mitochondrial membrane to continue cardiolipin synthesis. Fourth, magnesium-dependent phosphatidate cytidylyltransferase catalyzes the conversion of PA into CDP-diacylglycerol. Fifth, CDP-diacylglycerol--glycerol-3-phosphate 3-phosphatidyltransferase synthesizes phosphatidylglycerophosphate (PGP). Sixth, phosphatidylglycerophosphatase and protein-tyrosine phosphatase dephosphorylates PGP to form phosphatidylglycerol (PG). Last, cardiolipin synthase catalyzes the synthesis of cardiolipin by transferring a phosphatidyl group from a second CDP-diacylglycerol to PG. It requires a divalent metal cation cofactor. Newly synthesized cardiolipins undergo remodeling, a process carried out by the enzyme tafazzin. A mutated tafazzin gene disrupts this post-synthetic remodeling and causes Barth syndrome (BTHS), an X-linked human disease (PMID: 16973164). BTHS patients seem to lack acyl specificity and consequently, many potential cardiolipin species can exist (PMID: 16226238).

## Reactions and transport
1. NADH + Dihydroxyacetone phosphate + Hydrogen Ion => NAD + Glycerol 3-phosphate; enzyme: Glycerol-3-phosphate dehydrogenase [NAD(+)], cytoplasmic (GPD1)
2. Isododecanoyl-CoA + Glycerol 3-phosphate => Coenzyme A + LPA(i-12:0/0:0); enzyme: Glycerol-3-phosphate acyltransferase 1, mitochondrial (GPAM)
3. LPA(i-12:0/0:0) + Isotetradecanoyl-CoA => Coenzyme A + PA(i-12:0/i-14:0); enzyme: 1-acyl-sn-glycerol-3-phosphate acyltransferase epsilon (AGPAT5)
4. PA(i-12:0/i-14:0) + Cytidine triphosphate => Pyrophosphate + CDP-DG(i-12:0/i-14:0); enzyme: Phosphatidate cytidylyltransferase 2 (CDS2); EC 2.7.7.41
5. Glycerol 3-phosphate + CDP-DG(i-12:0/i-14:0) => Cytidine monophosphate + PGP(i-12:0/i-14:0); enzyme: CDP-diacylglycerol--glycerol-3-phosphate 3-phosphatidyltransferase, mitochondrial (PGS1); EC 2.7.8.5
6. PGP(i-12:0/i-14:0) + Water => PG(i-12:0/i-14:0) + Phosphate; enzyme: Phosphatidylglycerophosphatase and protein-tyrosine phosphatase 1 (PTPMT1)
7. CDP-DG(a-15:0/i-22:0) + PG(i-12:0/i-14:0) => Cytidine monophosphate + CL(i-12:0/i-14:0/a-15:0/i-22:0); enzyme: Cardiolipin synthase (CRLS1)

## Linked pathways
Glycolysis via Dihydroxyacetone phosphate

## Proteins
Phosphatidate cytidylyltransferase 2 (CDS2, O95674); Cardiolipin synthase (CRLS1, Q9UJA2); CDP-diacylglycerol--glycerol-3-phosphate 3-phosphatidyltransferase, mitochondrial (PGS1, Q32NB8); Glycerol-3-phosphate acyltransferase 1, mitochondrial (GPAM, Q9HCL2); Glycerol-3-phosphate dehydrogenase [NAD(+)], cytoplasmic (GPD1, P21695); Phosphatidylglycerophosphatase and protein-tyrosine phosphatase 1 (PTPMT1, Q8WUK0); 1-acyl-sn-glycerol-3-phosphate acyltransferase epsilon (AGPAT5, Q9NUQ2)

## Metabolites
CDP-DG(a-15:0/i-22:0); CDP-DG(i-12:0/i-14:0); CL(i-12:0/i-14:0/a-15:0/i-22:0); Coenzyme A; Cytidine monophosphate; Cytidine triphosphate; Dihydroxyacetone phosphate; Glycerol 3-phosphate; Hydrogen Ion; Isododecanoyl-CoA; Isotetradecanoyl-CoA; LPA(i-12:0/0:0); NAD; NADH; PA(i-12:0/i-14:0); PG(i-12:0/i-14:0); PGP(i-12:0/i-14:0); Phosphate; Pyrophosphate; Water

## References
PMID 16678169, PMID 21173190, PMID 22409430, PMID 18238778, PMID 16460752, PMID 24549054, PMID 7772607, PMID 14702039, PMID 17974005